Cardiolipin Biosynthesis CL(i-15:0/i-15:0/16:0/16:0) (PW599459)

Organism: Bos taurus
Category: Metabolic
Propagated by homology from PW450641

Description:
Cardiolipin (CL) is an important component of the inner mitochondrial membrane where it constitutes about 20% of the total lipid composition. It is essential for the optimal function of numerous enzymes that are involved in mitochondrial energy metabolism (Wikipedia). Cardiolipin biosynthesis occurs mainly in the mitochondria, but there also exists an alternative synthesis route for CDP-diacylglycerol that takes place in the endoplasmic reticulum. This second route may supplement this pathway. All membrane-localized enzymes are coloured dark green in the image. First, dihydroxyacetone phosphate (or glycerone phosphate) from glycolysis is used by the cytosolic enzyme glycerol-3-phosphate dehydrogenase [NAD(+)] to synthesize sn-glycerol 3-phosphate. Second, the mitochondrial outer membrane enzyme glycerol-3-phosphate acyltransferase esterifies an acyl-group to the sn-1 position of sn-glycerol 3-phosphate to form 1-acyl-sn-glycerol 3-phosphate (lysophosphatidic acid or LPA). Third, the enzyme 1-acyl-sn-glycerol-3-phosphate acyltransferase converts LPA into phosphatidic acid (PA or 1,2-diacyl-sn-glycerol 3-phosphate) by esterifying an acyl-group to the sn-2 position of the glycerol backbone. PA is then transferred to the inner mitochondrial membrane to continue cardiolipin synthesis. Fourth, magnesium-dependent phosphatidate cytidylyltransferase catalyzes the conversion of PA into CDP-diacylglycerol. Fifth, CDP-diacylglycerol--glycerol-3-phosphate 3-phosphatidyltransferase synthesizes phosphatidylglycerophosphate (PGP). Sixth, phosphatidylglycerophosphatase and protein-tyrosine phosphatase dephosphorylates PGP to form phosphatidylglycerol (PG). Last, cardiolipin synthase catalyzes the synthesis of cardiolipin by transferring a phosphatidyl group from a second CDP-diacylglycerol to PG. It requires a divalent metal cation cofactor.

Reactions among these elements:
1. Dihydroxyacetone phosphate + NADH => Glycerol 3-phosphate + NAD; catalyst: Glycerol-3-phosphate dehydrogenase [NAD(+)], cytoplasmic (GPD1)
2. Isopentadecanoyl-CoA + Glycerol 3-phosphate => Coenzyme A + LysoPA(i-15:0/0:0); catalyst: Glycerol-3-phosphate acyltransferase

Proteins:
Glycerol-3-phosphate dehydrogenase [NAD(+)], cytoplasmic (GPD1, Q5EA88); Glycerol-3-phosphate dehydrogenase [NAD(+)], cytoplasmic (GPD1, Q2HJE6); Phosphatidate cytidylyltransferase 2 (CDS2, A0JNC1); CDP-diacylglycerol--glycerol-3-phosphate 3-phosphatidyltransferase, mitochondrial (PGS1, Q2KJ28); Glycerol-3-phosphate acyltransferase; 1-Acyl-sn-glycerol-3-phosphate acyltransferase epsilon; Phosphatidylglycerophosphatase and protein-tyrosine phosphatase 1; Cardiolipin synthase

Genes in the diagram:
GPAM, AGPAT4, PTPMT1, CRLS1

Metabolites:
CDP-DG(16:0/16:0); CDP-DG(i-15:0/i-15:0); Coenzyme A; Cytidine monophosphate; Cytidine triphosphate; Dihydroxyacetone phosphate; Glycerol 3-phosphate; Hydrogen Ion; Isopentadecanoyl-CoA; LysoPA(i-15:0/0:0); NAD; NADH; PA(i-15:0/i-15:0); PG(16:0/16:0); Phosphate; Pyrophosphate; Water